SRR9205694.asm1 (Gibbons-Lab/2021_microbiome_course_data): Glycerophospholipid metabolism
Organism: an organism or community that the file does not name
94 reactions and 12 genes.
The model file names no subsystems; reactions are grouped by the subsystem or pathway that their identifiers have in BiGG, VMH, KEGG or MetaCyc, so a group may be only a fragment of its pathway.

- 2-Acyl-sn-glycero-3-phosphoglycerol (n-C16:1) + Cis-hexadec-9-enoyl-[acyl-carrier protein] (n-C16:1) → Acyl carrier protein + Phosphatidylglycerol (dihexadec-9-enoyl, n-C16:1) in the cytosol. 2 acyl acyl carrier protein glycerophospho glycerol acyltransferase  n C160, encoded by k141_64_81.
- 2-Acyl-sn-glycero-3-phosphoethanolamine (n-C16:1) + Cis-hexadec-9-enoyl-[acyl-carrier protein] (n-C16:1) → Acyl carrier protein + Phosphatidylethanolamine (dihexadec-9enoyl, n-C16:1) in the cytosol. 2 acyl acyl carrier protein glycerophospho glycerol acyltransferase  n C160, encoded by k141_64_81.
- 2-Acyl-sn-glycero-3-phosphoethanolamine (n-C12:0) + ATP + Dodecanoate (n-C12:0) → AMP + Phosphatidylethanolamine (didodecanoyl, n-C12:0) + Diphosphate in the cytosol. 2-acyl-glycerophospho-ethanolamine acyltransferase (n-C12:0), encoded by k141_62_32.
- 2-Acyl-sn-glycero-3-phosphoethanolamine (n-C14:0) + ATP + Tetradecanoate (n-C14:0) → AMP + Phosphatidylethanolamine (ditetradecanoyl, n-C14:0) + Diphosphate in the cytosol. 2-acyl-glycerophospho-ethanolamine acyltransferase (n-C14:0), encoded by k141_62_32.
- 2-Acyl-sn-glycero-3-phosphoethanolamine (n-C16:0) + ATP + Hexadecanoate (n-C16:0) → AMP + Phosphatidylethanolamine (dihexadecanoyl, n-C16:0) + Diphosphate in the cytosol. 2-acyl-glycerophospho-ethanolamine acyltransferase (n-C16:0) (EC 2.3.1.40), encoded by k141_62_32.
- 2-Acyl-sn-glycero-3-phosphoethanolamine (n-C16:1) + ATP + Hexadecenoate (n-C16:1) → AMP + Phosphatidylethanolamine (dihexadec-9enoyl, n-C16:1) + Diphosphate in the cytosol. 2-acyl-glycerophospho-ethanolamine acyltransferase (n-C16:1), encoded by k141_62_32.
- 2-Acyl-sn-glycero-3-phosphoethanolamine (n-C18:0) + ATP + Octadecanoate (n-C18:0) → AMP + Phosphatidylethanolamine (dioctadecanoyl, n-C18:0) + Diphosphate in the cytosol. 2-acyl-glycerophospho-ethanolamine acyltransferase (n-C18:0) (EC 2.3.1.40), encoded by k141_62_32.
- 2-Acyl-sn-glycero-3-phosphoethanolamine (n-C18:1) + ATP + Octadecenoate (n-C18:1) → AMP + Phosphatidylethanolamine (dioctadec-11-enoyl, n-C18:1) + Diphosphate in the cytosol. 2-acyl-glycerophospho-ethanolamine acyltransferase (n-C18:1), encoded by k141_62_32.
- 2-Acyl-sn-glycero-3-phosphoglycerol (n-C12:0) + ATP + Dodecanoate (n-C12:0) → AMP + Phosphatidylglycerol (didodecanoyl, n-C12:0) + Diphosphate in the cytosol. 2-acyl-glycerophospho-glycerol acyltransferase (n-C12:0), encoded by k141_62_32.
- 2-Acyl-sn-glycero-3-phosphoglycerol (n-C16:0) + ATP + Hexadecanoate (n-C16:0) → AMP + Phosphatidylglycerol (dihexadecanoyl, n-C16:0) + Diphosphate in the cytosol. 2-acyl-glycerophospho-glycerol acyltransferase (n-C16:0), encoded by k141_62_32.
- 2 Phosphatidylglycerol (dihexadecanoyl, n-C16:0) ⇌ Cardiolipin (tetrahexadecanoyl, n-C16:0) + Glycerol in the cytosol. Cardiolipin synthase (n-C16:0), encoded by k141_26_67.
- CDP-1,2-dihexadecanoylglycerol + Phosphatidylglycerol (dihexadecanoyl, n-C16:0) ⇌ Cardiolipin (tetrahexadecanoyl, n-C16:0) + CMP + H+ in the cytosol. CLS, no gene assigned.
- 2-Acyl-sn-glycero-3-phosphoglycerol (n-C16:1) + ATP + Hexadecenoate (n-C16:1) → AMP + Phosphatidylglycerol (dihexadec-9-enoyl, n-C16:1) + Diphosphate in the cytosol. 2-acyl-glycerophospho-glycerol acyltransferase (n-C16:1), encoded by k141_62_32.
- 2-Acyl-sn-glycero-3-phosphoglycerol (n-C18:0) + ATP + Octadecanoate (n-C18:0) → AMP + Phosphatidylglycerol (dioctadecanoyl, n-C18:0) + Diphosphate in the cytosol. 2-acyl-glycerophospho-glycerol acyltransferase (n-C18:0), encoded by k141_62_32.
- 2-Acyl-sn-glycero-3-phosphoglycerol (n-C18:1) + ATP + Octadecenoate (n-C18:1) → AMP + Phosphatidylglycerol (dioctadec-11-enoyl, n-C18:1) + Diphosphate in the cytosol. 2-acyl-glycerophospho-glycerol acyltransferase (n-C18:1), encoded by k141_62_32.
- Dodecanoyl-ACP (n-C12:0ACP) + H+ + Phosphate → Acyl carrier protein + Dodecanoly-phosphate (n-C12:0) in the cytosol. Acyl-(acyl carrier protein):phosphate acyltransferase (C12:0), encoded by k141_35_117 or (k141_25_9 and k141_35_117).
- Dodecanoly-phosphate (n-C12:0) + Glycerol 3-phosphate → 1-dodecanoyl-sn-glycerol 3-phosphate + H+ + Phosphate in the cytosol. Acyl-phosphate:glycerol-3-phosphate acyltransferase (C12:0), encoded by k141_49_58.
- 1-dodecanoyl-sn-glycerol 3-phosphate + Dodecanoyl-ACP (n-C12:0ACP) → Acyl carrier protein + 1,2-didodecanoyl-sn-glycerol 3-phosphate in the cytosol. 1-tetradecanoyl-sn-glycerol 3-phosphate O-acyltransferase (n-C12:0) (EC 2.3.1.51), encoded by k141_50_177.
- CTP + H+ + 1,2-didodecanoyl-sn-glycerol 3-phosphate → CDP-1,2-didodecanoylglycerol + Diphosphate in the cytosol. CDP-diacylglycerol synthetase (n-C12:0) (EC 2.7.7.41), encoded by k141_54_50.
- CDP-1,2-didodecanoylglycerol + Glycerol 3-phosphate → CMP + H+ + Phosphatidylglycerophosphate (didodecanoyl, n-C12:0) in the cytosol. Phosphatidylglycerol synthase (n-C12:0) (EC 2.7.8.5), no gene assigned.
- H+ + Phosphate + Cis-tetradec-7-enoyl-[acyl-carrier protein] (n-C14:1) → Acyl carrier protein + Tetradecanoyl-phosphate (n-C14:1) in the cytosol. Acyl-(acyl carrier protein):phosphate acyltransferase (C14:1), encoded by k141_35_117 or (k141_25_9 and k141_35_117).
- Glycerol 3-phosphate + Tetradecanoyl-phosphate (n-C14:1) → 1-tetradec-7-enoyl-sn-glycerol 3-phosphate + H+ + Phosphate in the cytosol. Acyl-phosphate:glycerol-3-phosphate acyltransferase (C14:1), encoded by k141_49_58.
- 1-tetradec-7-enoyl-sn-glycerol 3-phosphate + Cis-tetradec-7-enoyl-[acyl-carrier protein] (n-C14:1) → Acyl carrier protein + 1,2-ditetradec-7-enoyl-sn-glycerol 3-phosphate in the cytosol. 1-tetradec-7-enoyl-sn-glycerol 3-phosphate O-acyltransferase (n-C14:1) (EC 2.3.1.51), encoded by k141_50_177.
- CTP + H+ + 1,2-ditetradec-7-enoyl-sn-glycerol 3-phosphate → CDP-1,2-ditetradec-7-enoylglycerol + Diphosphate in the cytosol. CDP-diacylglycerol synthetase (n-C14:1) (EC 2.7.7.41), encoded by k141_54_50.
- CDP-1,2-ditetradec-7-enoylglycerol + Glycerol 3-phosphate → CMP + H+ + Phosphatidylglycerophosphate (ditetradec-7-enoyl, n-C14:1) in the cytosol. Phosphatidylglycerol synthase (n-C14:1), no gene assigned.
- H+ + Cis-hexadec-9-enoyl-[acyl-carrier protein] (n-C16:1) + Phosphate → Acyl carrier protein + Hexadecanoyl-phosphate (n-C16:1) in the cytosol. Acyl-(acyl carrier protein):phosphate acyltransferase (C16:1), encoded by k141_35_117 or (k141_25_9 and k141_35_117).
- Glycerol 3-phosphate + Hexadecanoyl-phosphate (n-C16:1) → 1-hexadec-9-enoyl-sn-glycerol 3-phosphate + H+ + Phosphate in the cytosol. Acyl-phosphate:glycerol-3-phosphate acyltransferase (C16:1), encoded by k141_49_58.
- 1-hexadec-9-enoyl-sn-glycerol 3-phosphate + Cis-hexadec-9-enoyl-[acyl-carrier protein] (n-C16:1) → Acyl carrier protein + 1,2-dihexadec-9-enoyl-sn-glycerol 3-phosphate in the cytosol. 1-hexadec-7-enoyl-sn-glycerol 3-phosphate O-acyltransferase (n-C16:1) (EC 2.3.1.51), encoded by k141_50_177.
- CTP + H+ + 1,2-dihexadec-9-enoyl-sn-glycerol 3-phosphate → CDP-1,2-dihexadec-9-enoylglycerol + Diphosphate in the cytosol. CDP-diacylglycerol synthetase (n-C16:1) (EC 2.7.7.41), encoded by k141_54_50.
- CDP-1,2-dihexadec-9-enoylglycerol + Glycerol 3-phosphate → CMP + H+ + Phosphatidylglycerophosphate (dihexadec-9-enoyl, n-C16:1) in the cytosol. Phosphatidylglycerol synthase (n-C16:1) (EC 2.7.8.5), no gene assigned.
- 1,2-Diacyl-sn-glycerol (ditetradecanoyl, n-C14:0) + ATP → ADP + H+ + 1,2-ditetradecanoyl-sn-glycerol 3-phosphate in the cytosol. Diacylglycerol kinase (n-C14:0), no gene assigned.
- CTP + H+ + 1,2-ditetradecanoyl-sn-glycerol 3-phosphate → CDP-1,2-ditetradecanoylglycerol + Diphosphate in the cytosol. CDP-diacylglycerol synthetase (n-C14:0) (EC 2.7.7.41), encoded by k141_54_50.
- CDP-1,2-ditetradecanoylglycerol + Glycerol 3-phosphate → CMP + H+ + Phosphatidylglycerophosphate (ditetradecanoyl, n-C14:0) in the cytosol. Phosphatidylglycerol synthase (n-C14:0), no gene assigned.
- H2O + Phosphatidylglycerophosphate (ditetradecanoyl, n-C14:0) → Phosphatidylglycerol (ditetradecanoyl, n-C14:0) + Phosphate in the cytosol. Phosphatidylglycerol phosphate phosphatase (n-C14:0), no gene assigned.
- 1,2-Diacyl-sn-glycerol (dihexadecanoyl, n-C16:0) + ATP → ADP + H+ + 1,2-dihexadecanoyl-sn-glycerol 3-phosphate in the cytosol. Diacylglycerol kinase (n-C16:0) (EC 2.7.1.107), encoded by k141_49_43.
- CTP + H+ + 1,2-dihexadecanoyl-sn-glycerol 3-phosphate → CDP-1,2-dihexadecanoylglycerol + Diphosphate in the cytosol. CDP-diacylglycerol synthetase (n-C16:0) (EC 2.7.7.41), encoded by k141_54_50.
- CDP-1,2-dihexadecanoylglycerol + Glycerol 3-phosphate → CMP + H+ + Phosphatidylglycerophosphate (dihexadecanoyl, n-C16:0) in the cytosol. Phosphatidylglycerol synthase (n-C16:0) (EC 2.7.8.5), no gene assigned.
- 1,2-Diacyl-sn-glycerol (dioctadecanoyl, n-C18:0) + ATP → ADP + H+ + 1,2-dioctadecanoyl-sn-glycerol 3-phosphate in the cytosol. Diacylglycerol kinase (n-C18:0), no gene assigned.
- CTP + H+ + 1,2-dioctadecanoyl-sn-glycerol 3-phosphate → CDP-1,2-dioctadecanoylglycerol + Diphosphate in the cytosol. CDP-diacylglycerol synthetase (n-C18:0) (EC 2.7.7.41), encoded by k141_54_50.
- CDP-1,2-dioctadecanoylglycerol + Glycerol 3-phosphate → CMP + H+ + Phosphatidylglycerophosphate (dioctadecanoyl, n-C18:0) in the cytosol. Phosphatidylglycerol synthase (n-C18:0) (EC 2.7.8.5), no gene assigned.
- 1,2-Diacyl-sn-glycerol (dioctadec-11-enoyl, n-C18:1) + ATP → ADP + H+ + 1,2-dioctadec-11-enoyl-sn-glycerol 3-phosphate in the cytosol. Diacylglycerol kinase (n-C18:1), no gene assigned.
- CTP + H+ + 1,2-dioctadec-11-enoyl-sn-glycerol 3-phosphate → CDP-1,2-dioctadec-11-enoylglycerol + Diphosphate in the cytosol. CDP-diacylglycerol synthetase (n-C18:1) (EC 2.7.7.41), encoded by k141_54_50.
- CDP-1,2-dioctadec-11-enoylglycerol + Glycerol 3-phosphate → CMP + H+ + Phosphatidylglycerophosphate (dioctadec-11-enoyl, n-C18:1) in the cytosol. Phosphatidylglycerol synthase (n-C18:1) (EC 2.7.8.5), no gene assigned.
- 2-tetradec-7-enoyl-sn-glycerol 3-phosphate + H2O → Glycerol 3-phosphate + 2 H+ + Tetradecenoate (n-C14:1) in the cytosol. Lysophospholipase L2 (2-acylglycerophosphotidate, n-C14:1) (EC 3.1.1.5), no gene assigned.
- Dodecanoyl-ACP (n-C12:0ACP) + Glycerol 3-phosphate → 1-dodecanoyl-sn-glycerol 3-phosphate + Acyl carrier protein in the cytosol. Glycerol-3-phosphate acyltransferase (C12:0) (EC 2.3.1.15), encoded by k141_25_9 or k141_35_117.
- Glycerol 3-phosphate + Cis-tetradec-7-enoyl-[acyl-carrier protein] (n-C14:1) → 1-tetradec-7-enoyl-sn-glycerol 3-phosphate + Acyl carrier protein in the cytosol. Glycerol-3-phosphate acyltransferase (C14:1) (EC 2.3.1.15), encoded by k141_25_9.
- Glycerol 3-phosphate + Cis-hexadec-9-enoyl-[acyl-carrier protein] (n-C16:1) → 1-hexadec-9-enoyl-sn-glycerol 3-phosphate + Acyl carrier protein in the cytosol. Glycerol-3-phosphate acyltransferase (C16:1) (EC 2.3.1.15), encoded by k141_25_9 or k141_35_117 or k141_49_58.
- Dihydroxyacetone phosphate + H+ + NADH ⇌ Glycerol 3-phosphate + NAD+ in the cytosol. Glycerol 3 phosphate dehydrogenase  NAD (EC 1.1.1.8, 1.1.1.94), encoded by k141_19_3.
- Glycerol 3-phosphate + Menaquinone 7 → Dihydroxyacetone phosphate + Menaquinol 7 in the cytosol. Glycerol 3 phosphate dehydrogenase  menaquinone 7, encoded by k141_54_119.
- 2-Acyl-sn-glycero-3-phosphoethanolamine (n-C14:1) + ATP + Tetradecenoate (n-C14:1) → AMP + Phosphatidylethanolamine (ditetradec-7-enoyl, n-C14:1) + Diphosphate in the cytosol. 2-acyl-glycerophospho-ethanolamine acyltransferase (n-C14:1), encoded by k141_62_32.
- 2-Acyl-sn-glycero-3-phosphoglycerol (n-C14:1) + ATP + Tetradecenoate (n-C14:1) → AMP + Phosphatidylglycerol (ditetradec-7-enoyl, n-C14:1) + Diphosphate in the cytosol. 2-acyl-glycerophospho-glycerol acyltransferase (n-C14:1), encoded by k141_62_32.
- H2O + Phosphatidylglycerophosphate (didodecanoyl, n-C12:0) → Phosphatidylglycerol (didodecanoyl, n-C12:0) + Phosphate in the periplasm. Phosphatidylglycerol phosphate phosphatase (periplasm, n-C14:0) (EC 3.1.3.27), no gene assigned.
- 2 Phosphatidylglycerol (didodecanoyl, n-C12:0) ⇌ Cardiolipin (tetradodecanoyl, n-C12:0) + Glycerol in the periplasm. Cardiolipin synthase (periplasmic, n-C12:0), encoded by k141_26_67 or k141_35_218.
- Cardiolipin (tetradodecanoyl, n-C12:0) + H2O → H+ + 1,2-didodecanoyl-sn-glycerol 3-phosphate + Phosphatidylglycerol (didodecanoyl, n-C12:0) in the periplasm. Cardiolipin hydrolase (periplasm, n-C12:0), no gene assigned.
- H2O + 1,2-didodecanoyl-sn-glycerol 3-phosphate → 1-dodecanoyl-sn-glycerol 3-phosphate + Dodecanoate (n-C12:0) + H+ in the periplasm. Phospholipase A2 (phosphatidate, n-C12:0) (periplasm) (EC 3.1.1.4), no gene assigned.
- 1-dodecanoyl-sn-glycerol 3-phosphate + H2O → Dodecanoate (n-C12:0) + Glycerol 3-phosphate + H+ in the periplasm. Lysophospholipase L1 (2-acylglycerophosphotidate, n-C12:0) (periplasm) (EC 3.1.1.5), no gene assigned.
- H2O + Phosphatidylglycerol (didodecanoyl, n-C12:0) → 2-Acyl-sn-glycero-3-phosphoglycerol (n-C12:0) + Dodecanoate (n-C12:0) + H+ in the periplasm. Phospholipase A1 (phosphatidylglycerol, n-C12:0) (periplasm), no gene assigned.
- 2 Phosphatidylglycerol (ditetradecanoyl, n-C14:0) ⇌ Cardiolipin (tetratetradecanoyl, n-C14:0) + Glycerol in the periplasm. Cardiolipin synthase (periplasmic, n-C14:0), encoded by k141_26_67 or k141_35_218.
- Cardiolipin (tetratetradecanoyl, n-C14:0) + H2O → H+ + 1,2-ditetradecanoyl-sn-glycerol 3-phosphate + Phosphatidylglycerol (ditetradecanoyl, n-C14:0) in the periplasm. Cardiolipin hydrolase (periplasm, n-C14:0), no gene assigned.
- H2O + 1,2-ditetradecanoyl-sn-glycerol 3-phosphate → 1,2-Diacyl-sn-glycerol (ditetradecanoyl, n-C14:0) + Phosphate in the periplasm. Phosphatidate phosphatase (periplasmic, n-C14:0), no gene assigned.
- 2 Phosphatidylglycerol (ditetradec-7-enoyl, n-C14:1) ⇌ Cardiolipin (tetratetradec-7-enoyl, n-C14:1) + Glycerol in the periplasm. Cardiolipin synthase (periplasmic, n-C14:1), encoded by k141_26_67 or k141_35_218.
- Cardiolipin (tetratetradec-7-enoyl, n-C14:1) + H2O → H+ + 1,2-ditetradec-7-enoyl-sn-glycerol 3-phosphate + Phosphatidylglycerol (ditetradec-7-enoyl, n-C14:1) in the periplasm. Cardiolipin hydrolase (periplasm, n-C14:1), no gene assigned.
- H2O + 1,2-ditetradec-7-enoyl-sn-glycerol 3-phosphate → 2-tetradec-7-enoyl-sn-glycerol 3-phosphate + Tetradecenoate (n-C14:1) in the periplasm. Phospholipase A1 (phosphatidate, n-C14:1) (periplasm) (EC 3.1.1.32), no gene assigned.
- H2O + Phosphatidylglycerol (ditetradec-7-enoyl, n-C14:1) → 2-Acyl-sn-glycero-3-phosphoglycerol (n-C14:1) + H+ + Tetradecenoate (n-C14:1) in the periplasm. Phospholipase A1 (phosphatidylglycerol, n-C14:1) (periplasm), no gene assigned.
- 2 Phosphatidylglycerol (dihexadecanoyl, n-C16:0) ⇌ Cardiolipin (tetrahexadecanoyl, n-C16:0) + Glycerol in the periplasm. Cardiolipin synthase (periplasmic, n-C16:0), encoded by k141_26_67 or k141_35_218.
- Cardiolipin (tetrahexadecanoyl, n-C16:0) + H2O → H+ + 1,2-dihexadecanoyl-sn-glycerol 3-phosphate + Phosphatidylglycerol (dihexadecanoyl, n-C16:0) in the periplasm. Cardiolipin hydrolase (periplasm, n-C16:0), no gene assigned.
- H2O + 1,2-dihexadecanoyl-sn-glycerol 3-phosphate → 1,2-Diacyl-sn-glycerol (dihexadecanoyl, n-C16:0) + Phosphate in the periplasm. Phosphatidate phosphatase (periplasmic, n-C16:0) (EC 3.1.3.4), no gene assigned.
- H2O + Phosphatidylglycerol (dihexadecanoyl, n-C16:0) → 2-Acyl-sn-glycero-3-phosphoglycerol (n-C16:0) + H+ + Hexadecanoate (n-C16:0) in the periplasm. Phospholipase A1 (phosphatidylglycerol, n-C16:0) (periplasm), no gene assigned.
- 2 Phosphatidylglycerol (dihexadec-9-enoyl, n-C16:1) ⇌ Cardiolipin (tetrahexadec-9-enoyl, n-C16:1) + Glycerol in the periplasm. Cardiolipin synthase (periplasmic, n-C16:1), encoded by k141_26_67 or k141_35_218.
- Cardiolipin (tetrahexadec-9-enoyl, n-C16:1) + H2O → H+ + 1,2-dihexadec-9-enoyl-sn-glycerol 3-phosphate + Phosphatidylglycerol (dihexadec-9-enoyl, n-C16:1) in the periplasm. Cardiolipin hydrolase (periplasm, n-C16:1), no gene assigned.
- H2O + 1,2-dihexadec-9-enoyl-sn-glycerol 3-phosphate → 1-hexadec-9-enoyl-sn-glycerol 3-phosphate + H+ + Hexadecenoate (n-C16:1) in the periplasm. Phospholipase A2 (phosphatidate, n-C16:1) (periplasm), no gene assigned.
- 1-hexadec-9-enoyl-sn-glycerol 3-phosphate + H2O → Glycerol 3-phosphate + H+ + Hexadecenoate (n-C16:1) in the periplasm. Lysophospholipase L1 (2-acylglycerophosphotidate, n-C16:1) (periplasm), no gene assigned.
- H2O + Phosphatidylglycerol (dihexadec-9-enoyl, n-C16:1) → 2-Acyl-sn-glycero-3-phosphoglycerol (n-C16:1) + H+ + Hexadecenoate (n-C16:1) in the periplasm. Phospholipase A1 (phosphatidylglycerol, n-C16:1) (periplasm), no gene assigned.
- 2 Phosphatidylglycerol (dioctadecanoyl, n-C18:0) ⇌ Cardiolipin (tetraoctadecanoyl, n-C18:0) + Glycerol in the periplasm. Cardiolipin synthase (periplasmic, n-C18:0), encoded by k141_26_67 or k141_35_218.
- Cardiolipin (tetraoctadecanoyl, n-C18:0) + H2O → H+ + 1,2-dioctadecanoyl-sn-glycerol 3-phosphate + Phosphatidylglycerol (dioctadecanoyl, n-C18:0) in the periplasm. Cardiolipin hydrolase (periplasm, n-C18:0), no gene assigned.
- H2O + 1,2-dioctadecanoyl-sn-glycerol 3-phosphate → 1,2-Diacyl-sn-glycerol (dioctadecanoyl, n-C18:0) + Phosphate in the periplasm. Phosphatidate phosphatase (periplasmic, n-C18:0), no gene assigned.
- H2O + Phosphatidylglycerol (dioctadecanoyl, n-C18:0) → 2-Acyl-sn-glycero-3-phosphoglycerol (n-C18:0) + H+ + Octadecanoate (n-C18:0) in the periplasm. Phospholipase A1 (phosphatidylglycerol, n-C18:0) (periplasm), no gene assigned.
- 2 Phosphatidylglycerol (dioctadec-11-enoyl, n-C18:1) ⇌ Cardiolipin (tetraoctadec-11-enoyl, n-C18:1) + Glycerol in the periplasm. Cardiolipin synthase (periplasmic, n-C18:1), encoded by k141_26_67 or k141_35_218.
- Cardiolipin (tetraoctadec-11-enoyl, n-C18:1) + H2O → H+ + 1,2-dioctadec-11-enoyl-sn-glycerol 3-phosphate + Phosphatidylglycerol (dioctadec-11-enoyl, n-C18:1) in the periplasm. Cardiolipin hydrolase (periplasm, n-C18:1), no gene assigned.
- H2O + 1,2-dioctadec-11-enoyl-sn-glycerol 3-phosphate → 1,2-Diacyl-sn-glycerol (dioctadec-11-enoyl, n-C18:1) + Phosphate in the periplasm. Phosphatidate phosphatase (periplasmic, n-C18:1), no gene assigned.
- H2O + Phosphatidylglycerol (dioctadec-11-enoyl, n-C18:1) → 2-Acyl-sn-glycero-3-phosphoglycerol (n-C18:1) + H+ + Octadecenoate (n-C18:1) in the periplasm. Phospholipase A1 (phosphatidylglycerol, n-C18:1) (periplasm), no gene assigned.
- H2O + Phosphatidylglycerophosphate (ditetradecanoyl, n-C14:0) → Phosphatidylglycerol (ditetradecanoyl, n-C14:0) + Phosphate in the periplasm. Phosphatidylglycerol phosphate phosphatase (periplasm, n-C14:0), no gene assigned.
- H2O + Phosphatidylglycerophosphate (ditetradec-7-enoyl, n-C14:1) → Phosphatidylglycerol (ditetradec-7-enoyl, n-C14:1) + Phosphate in the periplasm. Phosphatidylglycerol phosphate phosphatase (periplasm, n-C14:1), no gene assigned.
- H2O + Phosphatidylglycerophosphate (dihexadecanoyl, n-C16:0) → Phosphatidylglycerol (dihexadecanoyl, n-C16:0) + Phosphate in the periplasm. Phosphatidylglycerol phosphate phosphatase (periplasm, n-C16:0) (EC 3.1.3.27), no gene assigned.
- H2O + Phosphatidylglycerophosphate (dihexadec-9-enoyl, n-C16:1) → Phosphatidylglycerol (dihexadec-9-enoyl, n-C16:1) + Phosphate in the periplasm. Phosphatidylglycerol phosphate phosphatase (periplasm, n-C16:1) (EC 3.1.3.27), no gene assigned.
- H2O + Phosphatidylglycerophosphate (dioctadecanoyl, n-C18:0) → Phosphatidylglycerol (dioctadecanoyl, n-C18:0) + Phosphate in the periplasm. Phosphatidylglycerol phosphate phosphatase (periplasm, n-C18:0) (EC 3.1.3.27), no gene assigned.
- H2O + Phosphatidylglycerophosphate (dioctadec-11-enoyl, n-C18:1) → Phosphatidylglycerol (dioctadec-11-enoyl, n-C18:1) + Phosphate in the periplasm. Phosphatidylglycerol phosphate phosphatase (periplasm, n-C18:1) (EC 3.1.3.27), no gene assigned.
- H2O + Phosphatidylethanolamine (didodecanoyl, n-C12:0) → 2-Acyl-sn-glycero-3-phosphoethanolamine (n-C12:0) + Dodecanoate (n-C12:0) + H+ in the periplasm. Phospholipase A1 (phosphatidylethanolamine, n-C12:0) (periplasm), no gene assigned.
- H2O + Phosphatidylethanolamine (ditetradecanoyl, n-C14:0) → 2-Acyl-sn-glycero-3-phosphoethanolamine (n-C14:0) + H+ + Tetradecanoate (n-C14:0) in the periplasm. Phospholipase A1 (phosphatidylethanolamine, n-C14:0) (periplasm), no gene assigned.
- H2O + Phosphatidylethanolamine (ditetradec-7-enoyl, n-C14:1) → 2-Acyl-sn-glycero-3-phosphoethanolamine (n-C14:1) + H+ + Tetradecenoate (n-C14:1) in the periplasm. Phospholipase A1 (phosphatidylethanolamine, n-C14:1) (periplasm), no gene assigned.
- H2O + Phosphatidylethanolamine (dihexadecanoyl, n-C16:0) → 2-Acyl-sn-glycero-3-phosphoethanolamine (n-C16:0) + H+ + Hexadecanoate (n-C16:0) in the periplasm. Phospholipase A1 (phosphatidylethanolamine, n-C16:0) (periplasm) (EC 3.1.1.32), no gene assigned.
- H2O + Phosphatidylethanolamine (dihexadec-9enoyl, n-C16:1) → 2-Acyl-sn-glycero-3-phosphoethanolamine (n-C16:1) + H+ + Hexadecenoate (n-C16:1) in the periplasm. Phospholipase A1 (phosphatidylethanolamine, n-C16:1) (periplasm), no gene assigned.
- H2O + Phosphatidylethanolamine (dioctadecanoyl, n-C18:0) → 2-Acyl-sn-glycero-3-phosphoethanolamine (n-C18:0) + H+ + Octadecanoate (n-C18:0) in the periplasm. Phospholipase A1 (phosphatidylethanolamine, n-C18:0) (periplasm) (EC 3.1.1.32), no gene assigned.
- H2O + Phosphatidylethanolamine (dioctadec-11-enoyl, n-C18:1) → 2-Acyl-sn-glycero-3-phosphoethanolamine (n-C18:1) + H+ + Octadecenoate (n-C18:1) in the periplasm. Phospholipase A1 (phosphatidylethanolamine, n-C18:1) (periplasm), no gene assigned.

Genes: k141_64_81, k141_62_32, k141_35_117, k141_25_9, k141_50_177, k141_49_58, k141_26_67, k141_35_218, k141_49_43, k141_54_50, k141_19_3, k141_54_119